Propanoate metabolism in an organism or community that the file does not name
Subsystem of TBepi2057_SEED_model (celawson87/reverseEcology), a genome-scale metabolic model of an organism or community that the file does not name. It holds 3 reactions and 1 gene.
The model file names no subsystems; reactions are grouped by the subsystem or pathway that their identifiers have in BiGG, VMH, KEGG or MetaCyc, so a group may be only a fragment of its pathway.

reaction | equation | compartment | EC | gene rule | PMID
Propinol adenylate:CoA ligase (AMP-forming) | CoA + Propionyladenylate → Propionyl-CoA + AMP | cytosol_0 | 6.2.1.17 | kb|g.261663.CDS.59 | -
Propanoate:CoA ligase (ADP-forming) | ATP + Propionate + CoA ⇌ Propionyl-CoA + Phosphate + ADP | cytosol_0 | 6.2.1.13 | unknown gene and kb|g.261663.CDS.59 | -
Propanoate:CoA ligase (AMP-forming) | PPi + Propionyladenylate → H+ + ATP + Propionate | cytosol_0 | 6.2.1.17 | kb|g.261663.CDS.59 | -